# Cardiolipin Biosynthesis CL(a-13:0/a-15:0/i-13:0/i-14:0) (SMP0044101, PW045005)

Organism: Homo sapiens
Category: Disease

## Summary
Cardiolipin (CL) is an important component of the inner mitochondrial membrane where it constitutes about 20% of the total lipid composition. It is essential for the optimal function of numerous enzymes that are involved in mitochondrial energy metabolism. (Wikipedia) Cardiolipin biosynthesis occurs mainly in the mitochondria, but there also exists an alternative synthesis route for CDP-diacylglycerol that takes place in the endoplasmic reticulum. This second route may supplement this pathway. All membrane-localized enzymes are coloured dark green in the image. First, dihydroxyacetone phosphate (or glycerone phosphate) from glycolysis is used by the cytosolic enzyme glycerol-3-phosphate dehydrogenase [NAD(+)] to synthesize sn-glycerol 3-phosphate. Second, the mitochondrial outer membrane enzyme glycerol-3-phosphate acyltransferase esterifies an acyl-group to the sn-1 position of sn-glycerol 3-phosphate to form 1-acyl-sn-glycerol 3-phosphate (lysophosphatidic acid or LPA). Third, the enzyme 1-acyl-sn-glycerol-3-phosphate acyltransferase converts LPA into phosphatidic acid (PA or 1,2-diacyl-sn-glycerol 3-phosphate) by esterifying an acyl-group to the sn-2 position of the glycerol backbone. PA is then transferred to the inner mitochondrial membrane to continue cardiolipin synthesis. Fourth, magnesium-dependent phosphatidate cytidylyltransferase catalyzes the conversion of PA into CDP-diacylglycerol. Fifth, CDP-diacylglycerol--glycerol-3-phosphate 3-phosphatidyltransferase synthesizes phosphatidylglycerophosphate (PGP). Sixth, phosphatidylglycerophosphatase and protein-tyrosine phosphatase dephosphorylates PGP to form phosphatidylglycerol (PG). Last, cardiolipin synthase catalyzes the synthesis of cardiolipin by transferring a phosphatidyl group from a second CDP-diacylglycerol to PG. It requires a divalent metal cation cofactor. Newly synthesized cardiolipins undergo remodeling, a process carried out by the enzyme tafazzin. A mutated tafazzin gene disrupts this post-synthetic remodeling and causes Barth syndrome (BTHS), an X-linked human disease (PMID: 16973164). BTHS patients seem to lack acyl specificity and consequently, many potential cardiolipin species can exist (PMID: 16226238).

## Steps
1. NADH + Dihydroxyacetone phosphate + Hydrogen Ion => NAD + Glycerol 3-phosphate; enzyme: Glycerol-3-phosphate dehydrogenase [NAD(+)], cytoplasmic (GPD1)
2. Anteisotridecanoyl-CoA + Glycerol 3-phosphate => Coenzyme A + LPA(a-13:0/0:0); enzyme: Glycerol-3-phosphate acyltransferase 1, mitochondrial (GPAM)
3. Anteisopentadecanoyl-CoA + LPA(a-13:0/0:0) => Coenzyme A + PA(a-13:0/a-15:0); enzyme: 1-acyl-sn-glycerol-3-phosphate acyltransferase epsilon (AGPAT5)
4. Cytidine triphosphate + PA(a-13:0/a-15:0) => CDP-DG(a-13:0/a-15:0) + Pyrophosphate; enzyme: Phosphatidate cytidylyltransferase 2 (CDS2); EC 2.7.7.41
5. CDP-DG(a-13:0/a-15:0) + Glycerol 3-phosphate => Cytidine monophosphate + PGP(a-13:0/a-15:0); enzyme: CDP-diacylglycerol--glycerol-3-phosphate 3-phosphatidyltransferase, mitochondrial (PGS1); EC 2.7.8.5
6. Water + PGP(a-13:0/a-15:0) => PG(a-13:0/a-15:0) + Phosphate; enzyme: Phosphatidylglycerophosphatase and protein-tyrosine phosphatase 1 (PTPMT1)
7. PG(a-13:0/a-15:0) + CDP-DG(i-13:0/i-14:0) => Cytidine monophosphate + CL(a-13:0/a-15:0/i-13:0/i-14:0); enzyme: Cardiolipin synthase (CRLS1)

## Linked pathways
Glycolysis via Dihydroxyacetone phosphate

## Proteins
Phosphatidate cytidylyltransferase 2 (CDS2, O95674); Cardiolipin synthase (CRLS1, Q9UJA2); CDP-diacylglycerol--glycerol-3-phosphate 3-phosphatidyltransferase, mitochondrial (PGS1, Q32NB8); Glycerol-3-phosphate acyltransferase 1, mitochondrial (GPAM, Q9HCL2); Glycerol-3-phosphate dehydrogenase [NAD(+)], cytoplasmic (GPD1, P21695); Phosphatidylglycerophosphatase and protein-tyrosine phosphatase 1 (PTPMT1, Q8WUK0); 1-acyl-sn-glycerol-3-phosphate acyltransferase epsilon (AGPAT5, Q9NUQ2)

## Metabolites
Anteisopentadecanoyl-CoA; Anteisotridecanoyl-CoA; CDP-DG(a-13:0/a-15:0); CDP-DG(i-13:0/i-14:0); CL(a-13:0/a-15:0/i-13:0/i-14:0); Coenzyme A; Cytidine monophosphate; Cytidine triphosphate; Dihydroxyacetone phosphate; Glycerol 3-phosphate; Hydrogen Ion; LPA(a-13:0/0:0); NAD; NADH; PA(a-13:0/a-15:0); PG(a-13:0/a-15:0); PGP(a-13:0/a-15:0); Phosphate; Pyrophosphate; Water

## References
PMID 16678169, PMID 21173190, PMID 22409430, PMID 18238778, PMID 16460752, PMID 24549054, PMID 7772607, PMID 14702039, PMID 17974005